Pathway: Metabolic pathways - Cobetia sp. 4B (part 4 of 8)
KEGG pathway cobb01100
Organism: Cobetia sp. 4B (Prokaryotes > Bacteria > other Gammaproteobacteria > Cobetia)
Projected from a reference pathway through KEGG orthologs, so not all of it need apply to this organism.

[Proline biosynthesis, glutamate => proline (module M00015, complete in this genome)]
1. L-Glutamate <=> L-Glutamyl 5-phosphate. ATP + L-Glutamate <=> ADP + L-Glutamyl 5-phosphate (R00239, EC 2.7.2.11). Catalysed by glutamate 5-kinase: H2O77_16700.
2. L-Glutamyl 5-phosphate <=> L-Glutamate 5-semialdehyde. L-Glutamate 5-semialdehyde + Orthophosphate + NADP+ <=> L-Glutamyl 5-phosphate + NADPH + H+ (R03313, EC 1.2.1.41). Catalysed by glutamate-5-semialdehyde dehydrogenase: H2O77_04120.
3. L-Glutamate 5-semialdehyde <=> (S)-1-Pyrroline-5-carboxylate. L-Glutamate 5-semialdehyde <=> (S)-1-Pyrroline-5-carboxylate + H2O (R03314). Non-enzymatic.
4. (S)-1-Pyrroline-5-carboxylate <=> L-Proline. L-Proline + NADP+ <=> (S)-1-Pyrroline-5-carboxylate + NADPH + H+ (R01251, EC 1.5.1.2). Catalysed by pyrroline-5-carboxylate reductase: H2O77_00865, H2O77_03900.

[UDP-Glc biosynthesis, Glc => UDP-Glc (module M00549, complete in this genome)]
1. alpha-D-Glucose <=> alpha-D-Glucose 6-phosphate. Reaction R01786 (glk), as in step 1 of module M00001.
2. alpha-D-Glucose 6-phosphate <=> D-Glucose 1-phosphate. D-Glucose 1-phosphate <=> alpha-D-Glucose 6-phosphate (R00959, EC 5.4.2.2). Catalysed by phosphomannomutase / phosphoglucomutase: H2O77_16125.
3. D-Glucose 1-phosphate <=> UDP-glucose. UTP + D-Glucose 1-phosphate <=> Diphosphate + UDP-glucose (R00289, EC 2.7.7.9). Catalysed by UTP--glucose-1-phosphate uridylyltransferase: galU (H2O77_08865).

[Betaine biosynthesis, choline => betaine (module M00555, complete in this genome)]
1. Choline <=> Betaine aldehyde. Choline + Acceptor <=> Betaine aldehyde + Reduced acceptor (R01025, EC 1.1.99.1). Catalysed by choline dehydrogenase: betA (H2O77_03145).
2. Betaine aldehyde <=> Betaine. Betaine aldehyde + NAD+ + H2O <=> Betaine + NADH + 2 H+ (R02565, EC 1.2.1.8). Catalysed by betaine-aldehyde dehydrogenase: betB (H2O77_03150), H2O77_09825. Alternatively: Betaine aldehyde + NADP+ + H2O <=> Betaine + NADPH + 2 H+ (R02566, EC 1.2.1.8). Catalysed by betaine-aldehyde dehydrogenase: betB, H2O77_09825.

[Phosphatidylcholine (PC) biosynthesis, PE => PC (module M00091, complete in this genome)]
1. Phosphatidylethanolamine <=> Phosphatidyl-N-methylethanolamine. S-Adenosyl-L-methionine + Phosphatidylethanolamine <=> S-Adenosyl-L-homocysteine + Phosphatidyl-N-methylethanolamine (R02056, EC 2.1.1.17). Catalysed by phosphatidylethanolamine/phosphatidyl-N-methylethanolamine N-methyltransferase: H2O77_15135.
2. Phosphatidyl-N-methylethanolamine <=> Phosphatidyl-N-dimethylethanolamine. S-Adenosyl-L-methionine + Phosphatidyl-N-methylethanolamine <=> S-Adenosyl-L-homocysteine + Phosphatidyl-N-dimethylethanolamine (R03424, EC 2.1.1.71). Catalysed by phosphatidylethanolamine/phosphatidyl-N-methylethanolamine N-methyltransferase: H2O77_15135.
3. Phosphatidyl-N-dimethylethanolamine <=> Phosphatidylcholine. S-Adenosyl-L-methionine + Phosphatidyl-N-dimethylethanolamine <=> S-Adenosyl-L-homocysteine + Phosphatidylcholine (R01320, EC 2.1.1.71). Catalysed by phosphatidylethanolamine/phosphatidyl-N-methylethanolamine N-methyltransferase: H2O77_15135.

[Phosphatidylethanolamine (PE) biosynthesis, PA => PS => PE (module M00093, complete in this genome)]
1. Phosphatidate <=> CDP-diacylglycerol. CTP + Phosphatidate <=> Diphosphate + CDP-diacylglycerol (R01799, EC 2.7.7.41). Catalysed by phosphatidate cytidylyltransferase: H2O77_15965.
2. CDP-diacylglycerol <=> Phosphatidylserine. CDP-diacylglycerol + L-Serine <=> CMP + Phosphatidylserine (R01800, EC 2.7.8.8). Catalysed by CDP-diacylglycerol---serine O-phosphatidyltransferase: pssA (H2O77_16535).
3. Phosphatidylserine <=> Phosphatidylethanolamine. Phosphatidylserine <=> Phosphatidylethanolamine + CO2 (R02055, EC 4.1.1.65). Catalysed by phosphatidylserine decarboxylase: psd (H2O77_05535).

[Arginine biosynthesis, ornithine => arginine (module M00844, complete in this genome)]
1. Carbamoyl phosphate + L-Ornithine <=> L-Citrulline. Carbamoyl phosphate + L-Ornithine <=> Orthophosphate + L-Citrulline (R01398, EC 2.1.3.3). Catalysed by ornithine carbamoyltransferase: argF (H2O77_13100).
2. L-Citrulline + L-Aspartate <=> N-(L-Arginino)succinate. ATP + L-Citrulline + L-Aspartate <=> AMP + Diphosphate + N-(L-Arginino)succinate (R01954, EC 6.3.4.5). Catalysed by argininosuccinate synthase: H2O77_13085.
3. N-(L-Arginino)succinate <=> L-Arginine + Fumarate. N-(L-Arginino)succinate <=> Fumarate + L-Arginine (R01086, EC 4.3.2.1). Catalysed by argininosuccinate lyase: argH (H2O77_00560).

[CMP-Neu5Ac biosynthesis, bacteria, UDP-GlcNAc => CMP-Neu5Ac (module M00922, complete in this genome)]
1. UDP-N-acetyl-alpha-D-glucosamine <=> N-Acetyl-D-mannosamine. UDP-N-acetyl-alpha-D-glucosamine + H2O <=> N-Acetyl-D-mannosamine + UDP (R00414, EC 3.2.1.183). Catalysed by UDP-N-acetylglucosamine 2-epimerase (hydrolysing): neuC (H2O77_12290).
2. N-Acetyl-D-mannosamine <=> N-Acetylneuraminate. N-Acetylneuraminate + Orthophosphate <=> N-Acetyl-D-mannosamine + Phosphoenolpyruvate + H2O (R01804, EC 2.5.1.56). Catalysed by N-acetylneuraminate synthase: H2O77_12280.
3. N-Acetylneuraminate <=> CMP-N-acetylneuraminate. CTP + N-Acetylneuraminate <=> Diphosphate + CMP-N-acetylneuraminate (R01117, EC 2.7.7.43). Catalysed by N-acylneuraminate cytidylyltransferase: H2O77_12285.

[Cysteine biosynthesis, serine => cysteine (module M00021, complete in this genome)]
1. L-Serine <=> O-Acetyl-L-serine. L-Serine + Acetyl-CoA <=> O-Acetyl-L-serine + CoA (R00586, EC 2.3.1.30). Catalysed by serine O-acetyltransferase: cysE (H2O77_14850).
2. O-Acetyl-L-serine + Hydrogen sulfide <=> L-Cysteine. O-Acetyl-L-serine + Hydrogen sulfide <=> L-Cysteine + Acetate (R00897, EC 2.5.1.47). Catalysed by cysteine synthase: cysK (H2O77_02685).

[Glutathione biosynthesis, glutamate => glutathione (module M00118, complete in this genome)]
1. L-Glutamate <=> gamma-L-Glutamyl-L-cysteine. ATP + L-Glutamate + L-Cysteine <=> ADP + Orthophosphate + gamma-L-Glutamyl-L-cysteine (R00894, EC 6.3.2.2). Catalysed by glutamate---cysteine ligase: H2O77_13675.
2. gamma-L-Glutamyl-L-cysteine <=> Glutathione. ATP + gamma-L-Glutamyl-L-cysteine + Glycine <=> ADP + Orthophosphate + Glutathione (R00497, EC 6.3.2.3). Catalysed by glutathione synthase: gshB (H2O77_00190).

[Proline degradation, proline => glutamate (module M00970, complete in this genome)]
1. L-Proline <=> (S)-1-Pyrroline-5-carboxylate. L-Proline + Quinone <=> (S)-1-Pyrroline-5-carboxylate + Hydroquinone (R01253, EC 1.5.5.2). Catalysed by RHH-type transcriptional regulator, proline utilization regulon repressor / proline dehydrogenase / delta 1-pyrroline-5-carboxylate dehydrogenase: putA (H2O77_05860).
2. (S)-1-Pyrroline-5-carboxylate <=> L-Glutamate 5-semialdehyde. L-Glutamate 5-semialdehyde <=> (S)-1-Pyrroline-5-carboxylate + H2O (R03314). Non-enzymatic.
3. L-Glutamate 5-semialdehyde <=> L-Glutamate. L-Glutamate 5-semialdehyde + NADP+ + H2O <=> L-Glutamate + NADPH + H+ (R13148, EC 1.2.1.88). Catalysed by RHH-type transcriptional regulator, proline utilization regulon repressor / proline dehydrogenase / delta 1-pyrroline-5-carboxylate dehydrogenase: putA.

[UDP-GlcA/GalA biosynthesis, UDP-Glc => UDP-GlcA => UDP-GalA (module M00999, complete in this genome)]
1. UDP-glucose <=> UDP-glucuronate. UDP-glucose + H2O + 2 NAD+ <=> UDP-glucuronate + 2 NADH + 2 H+ (R00286, EC 1.1.1.22). Catalysed by UDPglucose 6-dehydrogenase: H2O77_08870, H2O77_11095, H2O77_11835, H2O77_12495.
2. UDP-glucuronate <=> UDP-D-galacturonate (R01385, EC 5.1.3.6). Catalysed by UDP-glucuronate 4-epimerase: H2O77_06355.

[Reductive pentose phosphate cycle (Calvin cycle) (module M00165, partly present)]
1. CO2 + D-Ribulose 1,5-bisphosphate <=> 3-Phospho-D-glycerate. Reaction R00024. No gene is listed for this step.
2. 3-Phospho-D-glycerate <=> 3-Phospho-D-glyceroyl phosphate. Reaction R01512 (H2O77_17230), as in step 7 of module M00001.
3. 3-Phospho-D-glyceroyl phosphate <=> D-Glyceraldehyde 3-phosphate. Reaction R01061 (H2O77_04280, gap), as in step 6 of module M00001.
4. D-Glyceraldehyde 3-phosphate <=> Glycerone phosphate. Reaction R01015 (H2O77_00715), as in step 5 of module M00001.
5. D-Glyceraldehyde 3-phosphate + Glycerone phosphate <=> D-Fructose 1,6-bisphosphate. Reaction R01068 (H2O77_17235), as in step 4 of module M00001.
6. D-Fructose 1,6-bisphosphate <=> D-Fructose 6-phosphate. Reaction R00762. No gene is listed for this step.
7. D-Fructose 6-phosphate + D-Glyceraldehyde 3-phosphate <=> D-Erythrose 4-phosphate + D-Xylulose 5-phosphate. Reaction R01067 (tkt), as in step 8 of module M00004.
8. D-Erythrose 4-phosphate + Glycerone phosphate <=> Sedoheptulose 1,7-bisphosphate. Sedoheptulose 1,7-bisphosphate <=> Glycerone phosphate + D-Erythrose 4-phosphate (R01829, EC 4.1.2.13). Catalysed by fructose-bisphosphate aldolase, class II: H2O77_17235.
9. From the product of step 7: D-Erythrose 4-phosphate + D-Fructose 6-phosphate <=> Sedoheptulose 7-phosphate + D-Glyceraldehyde 3-phosphate. Reaction R08575 (tal), as in step 7 of module M00004.
10. From the product of step 8: Sedoheptulose 1,7-bisphosphate <=> Sedoheptulose 7-phosphate. Reaction R01845. No gene is listed for this step.
11. Sedoheptulose 7-phosphate + D-Glyceraldehyde 3-phosphate <=> D-Ribose 5-phosphate + D-Xylulose 5-phosphate. Reaction R01641 (tkt), as in step 6 of module M00004.
12. D-Ribose 5-phosphate <=> D-Ribulose 5-phosphate. Reaction R01056 (rpiA), as in step 5 of module M00004.
13. From the product of step 11: D-Xylulose 5-phosphate <=> D-Ribulose 5-phosphate. Reaction R01529 (rpe), as in step 4 of module M00004.
14. D-Ribulose 5-phosphate <=> D-Ribulose 1,5-bisphosphate. ATP + D-Ribulose 5-phosphate <=> ADP + D-Ribulose 1,5-bisphosphate (R01523, EC 2.7.1.19). Catalysed by phosphoribulokinase: H2O77_01685.

[Methionine salvage pathway (module M00034, partly present)]
1. L-Methionine <=> S-Adenosyl-L-methionine. Orthophosphate + Diphosphate + S-Adenosyl-L-methionine <=> ATP + L-Methionine + H2O (R00177, EC 2.5.1.6). Catalysed by S-adenosylmethionine synthetase: H2O77_17215.
2. S-Adenosyl-L-methionine <=> S-Adenosylmethioninamine. S-Adenosyl-L-methionine + H+ <=> S-Adenosylmethioninamine + CO2 (R00178, EC 4.1.1.50). Catalysed by S-adenosylmethionine decarboxylase: speD (H2O77_15480).
3. S-Adenosylmethioninamine <=> 5'-Methylthioadenosine. S-Adenosylmethioninamine + Putrescine <=> 5'-Methylthioadenosine + Spermidine (R01920, EC 2.5.1.16). Catalysed by spermidine synthase: speE (H2O77_00280).
4. 5'-Methylthioadenosine <=> 5-Methylthio-D-ribose. 5'-Methylthioadenosine + H2O <=> Adenine + 5-Methylthio-D-ribose (R01401, EC 3.2.2.9). Catalysed by adenosylhomocysteine nucleosidase: mtnN (H2O77_12730).
5. 5-Methylthio-D-ribose <=> S-Methyl-5-thio-D-ribose 1-phosphate. ATP + 5-Methylthio-D-ribose <=> ADP + S-Methyl-5-thio-D-ribose 1-phosphate (R04143, EC 2.7.1.100). Catalysed by 5-methylthioribose kinase: mtnK (H2O77_09950).
* Alternative to steps 4-5: 5'-Methylthioadenosine <=> S-Methyl-5-thio-D-ribose 1-phosphate. 5'-Methylthioadenosine + Orthophosphate <=> Adenine + S-Methyl-5-thio-D-ribose 1-phosphate (R01402, EC 2.4.2.28). Catalysed by purine-nucleoside/S-methyl-5'-thioadenosine phosphorylase / adenosine deaminase: pgeF.
6. S-Methyl-5-thio-D-ribose 1-phosphate <=> S-Methyl-5-thio-D-ribulose 1-phosphate (R04420, EC 5.3.1.23). Catalysed by methylthioribose-1-phosphate isomerase: mtnA (H2O77_08860).
7. S-Methyl-5-thio-D-ribulose 1-phosphate <=> 2,3-Diketo-5-methylthiopentyl-1-phosphate. S-Methyl-5-thio-D-ribulose 1-phosphate <=> 2,3-Diketo-5-methylthiopentyl-1-phosphate + H2O (R07392, EC 4.2.1.109). Catalysed by methylthioribulose-1-phosphate dehydratase: H2O77_15160.
8. 2,3-Diketo-5-methylthiopentyl-1-phosphate <=> 2-Hydroxy-3-keto-5-methylthiopentenyl-1-phosphate. Reaction R07393. No gene is listed for this step.
9. 2-Hydroxy-3-keto-5-methylthiopentenyl-1-phosphate <=> 1,2-Dihydroxy-5-(methylthio)pent-1-en-3-one. Reaction R07394. No gene is listed for this step.
* Alternative to steps 8-9: 2,3-Diketo-5-methylthiopentyl-1-phosphate <=> 1,2-Dihydroxy-5-(methylthio)pent-1-en-3-one. 2,3-Diketo-5-methylthiopentyl-1-phosphate + H2O <=> 1,2-Dihydroxy-5-(methylthio)pent-1-en-3-one + Orthophosphate (R07395, EC 3.1.3.77). Catalysed by enolase-phosphatase E1: mtnC (H2O77_15150).
10. 1,2-Dihydroxy-5-(methylthio)pent-1-en-3-one <=> 4-Methylthio-2-oxobutanoic acid. 1,2-Dihydroxy-5-(methylthio)pent-1-en-3-one + Oxygen <=> 4-Methylthio-2-oxobutanoic acid + Formate (R07364, EC 1.13.11.54). Catalysed by 1,2-dihydroxy-3-keto-5-methylthiopentene dioxygenase: H2O77_15155.
11. 4-Methylthio-2-oxobutanoic acid => L-Methionine. Reaction R07396 or R12507. No gene is listed for this step.

[KDO2-lipid A biosynthesis, Raetz pathway, LpxL-LpxM type (module M00060, partly present)]
1. UDP-N-acetyl-alpha-D-glucosamine <=> UDP-3-O-(3-hydroxytetradecanoyl)-N-acetylglucosamine. (3R)-3-Hydroxytetradecanoyl-[acyl-carrier protein] + UDP-N-acetyl-alpha-D-glucosamine <=> Acyl-carrier protein + UDP-3-O-(3-hydroxytetradecanoyl)-N-acetylglucosamine (R04567, EC 2.3.1.129). Catalysed by UDP-N-acetylglucosamine acyltransferase: lpxA (H2O77_15930).
2. UDP-3-O-(3-hydroxytetradecanoyl)-N-acetylglucosamine <=> UDP-3-O-(3-hydroxytetradecanoyl)-D-glucosamine. UDP-3-O-(3-hydroxytetradecanoyl)-N-acetylglucosamine + H2O <=> UDP-3-O-(3-hydroxytetradecanoyl)-D-glucosamine + Acetate (R04587, EC 3.5.1.108). Catalysed by UDP-3-O-[3-hydroxymyristoyl] N-acetylglucosamine deacetylase: H2O77_03665.
3. UDP-3-O-(3-hydroxytetradecanoyl)-D-glucosamine <=> UDP-2,3-bis(3-hydroxytetradecanoyl)glucosamine. UDP-3-O-(3-hydroxytetradecanoyl)-D-glucosamine + (3R)-3-Hydroxytetradecanoyl-[acyl-carrier protein] <=> UDP-2,3-bis(3-hydroxytetradecanoyl)glucosamine + Acyl-carrier protein (R04550, EC 2.3.1.191). Catalysed by UDP-3-O-[3-hydroxymyristoyl] glucosamine N-acyltransferase: lpxD (H2O77_15940).
4. UDP-2,3-bis(3-hydroxytetradecanoyl)glucosamine <=> Lipid X. UDP-2,3-bis(3-hydroxytetradecanoyl)glucosamine + H2O <=> UMP + Lipid X (R04549, EC 3.6.1.54). Catalysed by UDP-2,3-diacylglucosamine hydrolase: H2O77_12750.
5. UDP-2,3-bis(3-hydroxytetradecanoyl)glucosamine + Lipid X <=> Lipid A disaccharide. UDP-2,3-bis(3-hydroxytetradecanoyl)glucosamine + Lipid X <=> UDP + Lipid A disaccharide (R04606, EC 2.4.1.182). Catalysed by lipid-A-disaccharide synthase: lpxB (H2O77_15925).
6. Lipid A disaccharide <=> 2,3,2'3'-Tetrakis(3-hydroxytetradecanoyl)-D-glucosaminyl-1,6-beta-D-glucosamine 1,4'-bisphosphate. ATP + Lipid A disaccharide <=> ADP + 2,3,2'3'-Tetrakis(3-hydroxytetradecanoyl)-D-glucosaminyl-1,6-beta-D-glucosamine 1,4'-bisphosphate (R04657, EC 2.7.1.130). Catalysed by tetraacyldisaccharide 4'-kinase: H2O77_04385.
7. 2,3,2'3'-Tetrakis(3-hydroxytetradecanoyl)-D-glucosaminyl-1,6-beta-D-glucosamine 1,4'-bisphosphate <=> 3-Deoxy-D-manno-octulosonyl-lipid IV(A). 2,3,2'3'-Tetrakis(3-hydroxytetradecanoyl)-D-glucosaminyl-1,6-beta-D-glucosamine 1,4'-bisphosphate + CMP-3-deoxy-D-manno-octulosonate <=> 3-Deoxy-D-manno-octulosonyl-lipid IV(A) + CMP (R04658, EC 2.4.99.12). Catalysed by 3-deoxy-D-manno-octulosonic-acid transferase: waaA (H2O77_00090).
8. 3-Deoxy-D-manno-octulosonyl-lipid IV(A) <=> KDO2-lipid IVA. 3-Deoxy-D-manno-octulosonyl-lipid IV(A) + CMP-3-deoxy-D-manno-octulosonate <=> KDO2-lipid IVA + CMP (R05074, EC 2.4.99.13). Catalysed by 3-deoxy-D-manno-octulosonic-acid transferase: waaA.
9. KDO2-lipid IVA <=> Lauroyl-KDO2-lipid IV(A). Dodecanoyl-[acyl-carrier protein] + KDO2-lipid IVA <=> Lauroyl-KDO2-lipid IV(A) + Acyl-carrier protein (R05146, EC 2.3.1.241). Catalysed by Kdo2-lipid IVA lauroyltransferase/acyltransferase: lpxL (H2O77_13390), H2O77_13480.
10. Lauroyl-KDO2-lipid IV(A) <=> KDO2-lipid A. Reaction R05075. No gene is listed for this step.

[Methionine biosynthesis, aspartate => homoserine => methionine (module M00017, partly present)]
1. L-Aspartate <=> 4-Phospho-L-aspartate. Reaction R00480 (H2O77_15660), as in step 1 of module M00016.
2. 4-Phospho-L-aspartate <=> L-Aspartate 4-semialdehyde. Reaction R02291 (asd), as in step 2 of module M00016.
3. L-Aspartate 4-semialdehyde <=> L-Homoserine. Reaction R01773 (H2O77_16285), as in step 3 of module M00018. Alternatively: Reaction R01775 (H2O77_16285), as in step 3 of module M00018.
4. L-Homoserine <=> O-Succinyl-L-homoserine. Succinyl-CoA + L-Homoserine <=> CoA + O-Succinyl-L-homoserine (R01777, EC 2.3.1.46). Catalysed by homoserine O-acetyltransferase/O-succinyltransferase: H2O77_00855.
5. O-Succinyl-L-homoserine <=> L-Cystathionine. Reaction R03260. No gene is listed for this step.
6. From the product of step 3: L-Homoserine <=> O-Phospho-L-homoserine. Reaction R01771 (H2O77_01070), as in step 4 of module M00018.
7. O-Phospho-L-homoserine <=> L-Cystathionine. Reaction R13363. No gene is listed for this step.
8. L-Cystathionine <=> L-Homocysteine. L-Cystathionine + H2O <=> L-Homocysteine + Ammonia + Pyruvate (R01286, EC 4.4.1.13). Catalysed by cysteine-S-conjugate beta-lyase: H2O77_16415.
9. L-Homocysteine <=> L-Methionine. 5-Methyltetrahydrofolate + L-Homocysteine <=> Tetrahydrofolate + L-Methionine (R00946, EC 2.1.1.13). Catalysed by 5-methyltetrahydrofolate--homocysteine methyltransferase: metH (H2O77_09095). Alternatively: 5-Methyltetrahydropteroyltri-L-glutamate + L-Homocysteine <=> Tetrahydropteroyltri-L-glutamate + L-Methionine (R04405, EC 2.1.1.14). Catalysed by 5-methyltetrahydropteroyltriglutamate--homocysteine methyltransferase: H2O77_06495.

[Reductive citrate cycle (Arnon-Buchanan cycle) (module M00173, partly present)]
1. Acetyl-CoA <=> Pyruvate. Reaction R01196 or R10866. No gene is listed for this step.
2. Pyruvate <=> Phosphoenolpyruvate. ATP + Pyruvate + H2O <=> AMP + Phosphoenolpyruvate + Orthophosphate (R00199, EC 2.7.9.2). Catalysed by pyruvate, water dikinase: ppsA (H2O77_12790).
3. Phosphoenolpyruvate <=> Oxaloacetate. Orthophosphate + Oxaloacetate <=> H2O + Phosphoenolpyruvate + CO2 (R00345, EC 4.1.1.31). Catalysed by phosphoenolpyruvate carboxylase: ppc (H2O77_04675).
* Alternative to steps 2-3: Pyruvate <=> Oxaloacetate. ATP + Pyruvate + HCO3- <=> ADP + Orthophosphate + Oxaloacetate (R00344, EC 6.4.1.1). Catalysed by pyruvate carboxylase subunit A: H2O77_04185; pyruvate carboxylase subunit B: oadA (H2O77_04190).
4. Oxaloacetate <=> (S)-Malate. Reaction R00342. No gene is listed for this step.
5. (S)-Malate <=> Fumarate. Reaction R01082 (H2O77_09960, H2O77_12385), as in step 9 of module M00009.
6. Fumarate <=> Succinate. Reaction R02164 (H2O77_02530, H2O77_02535, sdhC, sdhD), as in step 8 of module M00009.
7. Succinate <=> Succinyl-CoA. Reaction R00405 (sucD, sucC), as in step 7 of module M00009.
8. Succinyl-CoA <=> 2-Oxoglutarate. Reaction R01197. No gene is listed for this step.
9. 2-Oxoglutarate <=> Isocitrate. Reaction R00267 (icd), as in step 3 of module M00009.
10. Isocitrate <=> cis-Aconitate. Reaction R01900 (acnA, acnB), as in step 2 of module M00009.
11. cis-Aconitate <=> Citrate. Reaction R01325 (acnA, acnB), as in step 2 of module M00009.
12. Citrate <=> (3S)-Citryl-CoA. Reaction R01322. No gene is listed for this step.
13. (3S)-Citryl-CoA <=> Oxaloacetate + Acetyl-CoA. Reaction R00354. No gene is listed for this step.

[C5 isoprenoid biosynthesis, non-mevalonate pathway (module M00096, partly present)]
1. D-Glyceraldehyde 3-phosphate + Pyruvate <=> 1-Deoxy-D-xylulose 5-phosphate. Pyruvate + D-Glyceraldehyde 3-phosphate <=> 1-Deoxy-D-xylulose 5-phosphate + CO2 (R05636, EC 2.2.1.7). Catalysed by 1-deoxy-D-xylulose-5-phosphate synthase: dxs (H2O77_00245).
2. 1-Deoxy-D-xylulose 5-phosphate <=> 2-C-Methyl-D-erythritol 4-phosphate. 2-C-Methyl-D-erythritol 4-phosphate + NADP+ <=> 1-Deoxy-D-xylulose 5-phosphate + NADPH + H+ (R05688, EC 1.1.1.267). Catalysed by 1-deoxy-D-xylulose-5-phosphate reductoisomerase: H2O77_15960.
3. 2-C-Methyl-D-erythritol 4-phosphate <=> 4-(Cytidine 5'-diphospho)-2-C-methyl-D-erythritol. 2-C-Methyl-D-erythritol 4-phosphate + CTP <=> 4-(Cytidine 5'-diphospho)-2-C-methyl-D-erythritol + Diphosphate (R05633, EC 2.7.7.60). Catalysed by 2-C-methyl-D-erythritol 4-phosphate cytidylyltransferase: H2O77_13440.
4. 4-(Cytidine 5'-diphospho)-2-C-methyl-D-erythritol <=> 2-Phospho-4-(cytidine 5'-diphospho)-2-C-methyl-D-erythritol. 4-(Cytidine 5'-diphospho)-2-C-methyl-D-erythritol + ATP <=> 2-Phospho-4-(cytidine 5'-diphospho)-2-C-methyl-D-erythritol + ADP (R05634, EC 2.7.1.148). Catalysed by 4-diphosphocytidyl-2-C-methyl-D-erythritol kinase: ispE (H2O77_03235).
5. 2-Phospho-4-(cytidine 5'-diphospho)-2-C-methyl-D-erythritol <=> 2-C-Methyl-D-erythritol 2,4-cyclodiphosphate. 2-Phospho-4-(cytidine 5'-diphospho)-2-C-methyl-D-erythritol <=> 2-C-Methyl-D-erythritol 2,4-cyclodiphosphate + CMP (R05637, EC 4.6.1.12). Catalysed by 2-C-methyl-D-erythritol 2,4-cyclodiphosphate synthase: ispF (H2O77_13435).
6. 2-C-Methyl-D-erythritol 2,4-cyclodiphosphate <=> 1-Hydroxy-2-methyl-2-butenyl 4-diphosphate. 2-C-Methyl-D-erythritol 2,4-cyclodiphosphate + 2 Reduced ferredoxin <=> 1-Hydroxy-2-methyl-2-butenyl 4-diphosphate + H2O + 2 Oxidized ferredoxin (R08689, EC 1.17.7.1). Catalysed by (E)-4-hydroxy-3-methylbut-2-enyl-diphosphate synthase: ispG (H2O77_14890). Alternatively: 1-Hydroxy-2-methyl-2-butenyl 4-diphosphate + H2O + Oxidized flavodoxin <=> 2-C-Methyl-D-erythritol 2,4-cyclodiphosphate + Reduced flavodoxin (R10859, EC 1.17.7.3). Catalysed by (E)-4-hydroxy-3-methylbut-2-enyl-diphosphate synthase: ispG.
7. 1-Hydroxy-2-methyl-2-butenyl 4-diphosphate <=> Isopentenyl diphosphate. 1-Hydroxy-2-methyl-2-butenyl 4-diphosphate + 2 Reduced ferredoxin + 2 H+ <=> Isopentenyl diphosphate + 2 Oxidized ferredoxin + H2O (R05884, EC 1.17.7.4). Catalysed by 4-hydroxy-3-methylbut-2-en-1-yl diphosphate reductase: ispH (H2O77_16665).
8. Isopentenyl diphosphate <=> Dimethylallyl diphosphate. Reaction R01123. No gene is listed for this step.

[Pimeloyl-ACP biosynthesis, BioC-BioH pathway, malonyl-ACP => pimeloyl-ACP (module M00572, partly present)]
1. Malonyl-[acyl-carrier protein] <=> Malonyl-[acp] methyl ester. S-Adenosyl-L-methionine + Malonyl-[acyl-carrier protein] <=> S-Adenosyl-L-homocysteine + Malonyl-[acp] methyl ester (R09543, EC 2.1.1.197). Catalysed by malonyl-CoA O-methyltransferase: H2O77_03955.
2. Malonyl-[acp] methyl ester <=> 3-Ketoglutaryl-[acp] methyl ester. Malonyl-[acp] methyl ester + Malonyl-[acyl-carrier protein] <=> 3-Ketoglutaryl-[acp] methyl ester + CO2 + Acyl-carrier protein (R10115, EC 2.3.1.179, 2.3.1.41). Catalysed by 3-oxoacyl-[acyl-carrier-protein] synthase I: H2O77_13845, fabB; 3-oxoacyl-[acyl-carrier-protein] synthase II: fabF, H2O77_13860.
3. 3-Ketoglutaryl-[acp] methyl ester <=> 3-Hydroxyglutaryl-[acp] methyl ester. 3-Ketoglutaryl-[acp] methyl ester + NADPH + H+ <=> 3-Hydroxyglutaryl-[acp] methyl ester + NADP+ (R10116, EC 1.1.1.100). Catalysed by 3-oxoacyl-[acyl-carrier protein] reductase: H2O77_01110, H2O77_04200, fabG, H2O77_10670, H2O77_13690.
4. 3-Hydroxyglutaryl-[acp] methyl ester <=> Enoylglutaryl-[acp] methyl ester. 3-Hydroxyglutaryl-[acp] methyl ester <=> Enoylglutaryl-[acp] methyl ester + H2O (R10117, EC 4.2.1.59). Catalysed by 3-hydroxyacyl-[acyl-carrier-protein] dehydratase: fabZ.
5. Enoylglutaryl-[acp] methyl ester <=> Glutaryl-[acp] methyl ester. Reaction R10118. No gene is listed for this step.
6. Glutaryl-[acp] methyl ester <=> 3-Ketopimeloyl-[acp] methyl ester. Glutaryl-[acp] methyl ester + Malonyl-[acyl-carrier protein] <=> 3-Ketopimeloyl-[acp] methyl ester + CO2 + Acyl-carrier protein (R10119, EC 2.3.1.179, 2.3.1.41). Catalysed by 3-oxoacyl-[acyl-carrier-protein] synthase I: H2O77_13845, fabB; 3-oxoacyl-[acyl-carrier-protein] synthase II: fabF, H2O77_13860.
7. 3-Ketopimeloyl-[acp] methyl ester <=> 3-Hydroxypimeloyl-[acp] methyl ester. 3-Ketopimeloyl-[acp] methyl ester + NADPH + H+ <=> 3-Hydroxypimeloyl-[acp] methyl ester + NADP+ (R10120, EC 1.1.1.100). Catalysed by 3-oxoacyl-[acyl-carrier protein] reductase: H2O77_01110, H2O77_04200, fabG, H2O77_10670, H2O77_13690.
8. 3-Hydroxypimeloyl-[acp] methyl ester <=> Enoylpimeloyl-[acp] methyl ester. 3-Hydroxypimeloyl-[acp] methyl ester <=> Enoylpimeloyl-[acp] methyl ester + H2O (R10121, EC 4.2.1.59). Catalysed by 3-hydroxyacyl-[acyl-carrier-protein] dehydratase: fabZ.
9. Enoylpimeloyl-[acp] methyl ester <=> Pimeloyl-[acyl-carrier protein] methyl ester. Reaction R10122. No gene is listed for this step.
10. Pimeloyl-[acyl-carrier protein] methyl ester <=> Pimeloyl-[acyl-carrier protein]. Pimeloyl-[acyl-carrier protein] methyl ester + H2O <=> Pimeloyl-[acyl-carrier protein] + Methanol (R09725, EC 3.1.1.85). Catalysed by pimeloyl-[acyl-carrier protein] methyl ester esterase: H2O77_03960.

[PreQ1 biosynthesis, GTP => 7-Aminomethyl-7-deazaguanine (module M00988, partly present)]
1. GTP <=> Formamidopyrimidine nucleoside triphosphate. Reaction R00428 (folE), as in step 1 of module M00126.
2. Formamidopyrimidine nucleoside triphosphate <=> 2,5-Diaminopyrimidine nucleoside triphosphate. Reaction R05046 (folE), as in step 2 of module M00126.
3. 2,5-Diaminopyrimidine nucleoside triphosphate <=> 2,5-Diamino-6-(5'-triphosphoryl-3',4'-trihydroxy-2'-oxopentyl)-amino-4-oxopyrimidine. Reaction R05048 (folE), as in step 3 of module M00126.
4. 2,5-Diamino-6-(5'-triphosphoryl-3',4'-trihydroxy-2'-oxopentyl)-amino-4-oxopyrimidine <=> 7,8-Dihydroneopterin 3'-triphosphate. Reaction R04639 (folE), as in step 4 of module M00126.
5. 7,8-Dihydroneopterin 3'-triphosphate <=> 6-Carboxy-5,6,7,8-tetrahydropterin. Reaction R09959. No gene is listed for this step.
6. 6-Carboxy-5,6,7,8-tetrahydropterin <=> 7-Carboxy-7-carbaguanine. 6-Carboxy-5,6,7,8-tetrahydropterin <=> 7-Carboxy-7-carbaguanine + Ammonia (R10002, EC 4.3.99.3). Catalysed by 7-carboxy-7-deazaguanine synthase: queE (H2O77_12640).
7. 7-Carboxy-7-carbaguanine <=> 7-Cyano-7-carbaguanine. 2 ATP + Ammonia + 7-Carboxy-7-carbaguanine <=> 2 AMP + 2 Diphosphate + 7-Cyano-7-carbaguanine (R09978, EC 6.3.4.20). Catalysed by 7-cyano-7-deazaguanine synthase: queC (H2O77_12635).
8. 7-Cyano-7-carbaguanine <=> 7-Aminomethyl-7-carbaguanine. 7-Aminomethyl-7-carbaguanine + 2 NADP+ <=> 7-Cyano-7-carbaguanine + 2 NADPH + 2 H+ (R07605, EC 1.7.1.13). Catalysed by 7-cyano-7-deazaguanine reductase: queF (H2O77_14255).

[De novo pyrimidine biosynthesis, glutamine (+ PRPP) => UMP (module M00051, partly present)]
1. L-Glutamine <=> Carbamoyl phosphate. 2 ATP + L-Glutamine + HCO3- + H2O <=> 2 ADP + Orthophosphate + L-Glutamate + Carbamoyl phosphate (R00575, EC 6.3.5.5). Catalysed by carbamoyl-phosphate synthase large subunit: carB (H2O77_00680); carbamoyl-phosphate synthase small subunit: carA (H2O77_00675).
2. Carbamoyl phosphate <=> N-Carbamoyl-L-aspartate. Carbamoyl phosphate + L-Aspartate <=> Orthophosphate + N-Carbamoyl-L-aspartate (R01397, EC 2.1.3.2). Catalysed by aspartate carbamoyltransferase catalytic subunit: H2O77_00215.
3. N-Carbamoyl-L-aspartate <=> (S)-Dihydroorotate. (S)-Dihydroorotate + H2O <=> N-Carbamoyl-L-aspartate (R01993, EC 3.5.2.3). Catalysed by dihydroorotase: H2O77_00220, H2O77_09030.
4. (S)-Dihydroorotate <=> Orotate. (S)-Dihydroorotate + Quinone <=> Orotate + Hydroquinone (R01868, EC 1.3.5.2). Catalysed by dihydroorotate dehydrogenase: H2O77_14395.
5. Orotate + 5-Phospho-alpha-D-ribose 1-diphosphate <=> Orotidine 5'-phosphate. Orotidine 5'-phosphate + Diphosphate <=> Orotate + 5-Phospho-alpha-D-ribose 1-diphosphate (R01870, EC 2.4.2.10). Catalysed by orotate phosphoribosyltransferase: pyrE (H2O77_17335).
6. Orotidine 5'-phosphate <=> UMP. Orotidine 5'-phosphate <=> UMP + CO2 (R00965, EC 4.1.1.23). Catalysed by orotidine-5'-phosphate decarboxylase: pyrF (H2O77_03860).

[Arginine biosynthesis, glutamate => acetylcitrulline => arginine (module M00845, partly present)]
1. L-Glutamate <=> N-Acetyl-L-glutamate. Acetyl-CoA + L-Glutamate <=> CoA + N-Acetyl-L-glutamate (R00259, EC 2.3.1.1). Catalysed by glutamate N-acetyltransferase / amino-acid N-acetyltransferase: argJ (H2O77_03685); amino-acid N-acetyltransferase: argA (H2O77_01930); N-acetylglutamate synthase: H2O77_15600.
2. N-Acetyl-L-glutamate <=> N-Acetyl-L-glutamate 5-phosphate. ATP + N-Acetyl-L-glutamate <=> ADP + N-Acetyl-L-glutamate 5-phosphate (R02649, EC 2.7.2.8). Catalysed by acetylglutamate kinase: argB (H2O77_16130).
3. N-Acetyl-L-glutamate 5-phosphate <=> N-Acetyl-L-glutamate 5-semialdehyde. N-Acetyl-L-glutamate 5-semialdehyde + Orthophosphate + NADP+ <=> N-Acetyl-L-glutamate 5-phosphate + NADPH + H+ (R03443, EC 1.2.1.38). Catalysed by N-acetyl-gamma-glutamyl-phosphate reductase: H2O77_17650.
4. N-Acetyl-L-glutamate 5-semialdehyde <=> N-Acetylornithine. Reaction R02283. No gene is listed for this step.
5. N-Acetylornithine + Carbamoyl phosphate <=> N-Acetyl-L-citrulline. Reaction R07245. No gene is listed for this step.
6. N-Acetyl-L-citrulline <=> L-Citrulline. N-Acetyl-L-citrulline + H2O <=> Acetate + L-Citrulline (R09107, EC 3.5.1.16). Catalysed by acetylornithine deacetylase: argE (H2O77_12550), argE (H2O77_14360).
7. L-Citrulline + L-Aspartate <=> N-(L-Arginino)succinate. Reaction R01954 (H2O77_13085), as in step 2 of module M00844.
8. N-(L-Arginino)succinate <=> L-Arginine + Fumarate. Reaction R01086 (argH), as in step 3 of module M00844.

[Thiamine biosynthesis, prokaryotes, AIR (+ DXP/glycine) => TMP/TPP (module M00895, partly present)]
1. Sulfur-carrier protein <=> Adenylyl-[sulfur-carrier protein]. Reaction R07459. No gene is listed for this step.
2. Adenylyl-[sulfur-carrier protein] <=> Thiocarboxy-[sulfur-carrier protein]. Reaction R07461. No gene is listed for this step.
3. New starting compound: Glycine <=> Iminoglycine. Glycine + Oxygen <=> Iminoglycine + Hydrogen peroxide (R07463, EC 1.4.3.19). Catalysed by glycine oxidase: thiO (H2O77_13020), thiO (H2O77_16590).
4. 1-Deoxy-D-xylulose 5-phosphate + Iminoglycine + Thiocarboxy-[sulfur-carrier protein] <=> 2-[(2R,5Z)-2-Carboxy-4-methylthiazol-5(2H)-ylidene]ethyl phosphate. 1-Deoxy-D-xylulose 5-phosphate + Iminoglycine + Thiocarboxy-[sulfur-carrier protein] <=> 2-[(2R,5Z)-2-Carboxy-4-methylthiazol-5(2H)-ylidene]ethyl phosphate + Sulfur-carrier protein + 2 H2O (R10247, EC 2.8.1.10). Catalysed by thiazole synthase: H2O77_00400.
5. 2-[(2R,5Z)-2-Carboxy-4-methylthiazol-5(2H)-ylidene]ethyl phosphate <=> 2-(2-Carboxy-4-methylthiazol-5-yl)ethyl phosphate. Reaction R09977. No gene is listed for this step.
6. New starting compound: Aminoimidazole ribotide <=> 4-Amino-2-methyl-5-(phosphooxymethyl)pyrimidine. Aminoimidazole ribotide + S-Adenosyl-L-methionine <=> 4-Amino-2-methyl-5-(phosphooxymethyl)pyrimidine + 5'-Deoxyadenosine + L-Methionine + Formate + CO (R03472, EC 4.1.99.17). Catalysed by phosphomethylpyrimidine synthase: thiC (H2O77_13505).
7. 4-Amino-2-methyl-5-(phosphooxymethyl)pyrimidine <=> 4-Amino-5-hydroxymethyl-2-methylpyrimidine diphosphate. Reaction R04509 (thiD, H2O77_17665), as in step 3 of module M00899.
8. 4-Amino-5-hydroxymethyl-2-methylpyrimidine diphosphate + 2-(2-Carboxy-4-methylthiazol-5-yl)ethyl phosphate <=> Thiamin monophosphate. 4-Amino-5-hydroxymethyl-2-methylpyrimidine diphosphate + 2-(2-Carboxy-4-methylthiazol-5-yl)ethyl phosphate <=> Thiamin monophosphate + Diphosphate + CO2 (R10712, EC 2.5.1.3). Catalysed by thiamine-phosphate pyrophosphorylase: thiE.
9. Thiamin monophosphate <=> Thiamin diphosphate. ATP + Thiamin monophosphate <=> ADP + Thiamin diphosphate (R00617, EC 2.7.4.16). Catalysed by thiamine-monophosphate kinase: thiL (H2O77_13240).

[Ornithine biosynthesis, glutamate => ornithine (module M00028, partly present)]
1. L-Glutamate <=> N-Acetyl-L-glutamate. Reaction R00259 (argJ, argA, H2O77_15600), as in step 1 of module M00845.
2. N-Acetyl-L-glutamate <=> N-Acetyl-L-glutamate 5-phosphate. Reaction R02649 (argB), as in step 2 of module M00845.
